Dioxin degradation in Actinomadura chibensis
Subsystem of 392828.3 (emmamglass/ProbioticsAndWomensHealth), a genome-scale metabolic model of Actinomadura chibensis. It holds 7 reactions and 7 genes.
The model file names no subsystems; reactions are grouped by the subsystem or pathway that their identifiers have in BiGG, VMH, KEGG or MetaCyc, so a group may be only a fragment of its pathway.
Identifiers like ack:C380_15930 are KEGG genes, often of other species, which seem to stand in for this genome's matching genes.

- 4-Chlorobiphenyl + NADPH + O2 + H+ → cis-2,3-Dihydro-2,3-dihydroxy-4'-chlorobiphenyl + NADP in the cytosol. rxn03574 (EC 1.14.12.18), encoded by ack:C380_15930.
- 4-Chlorobiphenyl + NADH + O2 + H+ → NAD + cis-2,3-Dihydro-2,3-dihydroxy-4'-chlorobiphenyl in the cytosol. biphenyl,NADH:oxygen oxidoreductase (2,3-hydroxylating) (EC 1.14.12.18), encoded by ack:C380_15930.
- Biphenyl + NADH + O2 + H+ → cis-2,3-Dihydro-2,3-dihydroxybiphenyl + NAD in the cytosol. biphenyl,NADH2:oxygen oxidoreductase (2,3-hydroxylating) (EC 1.14.12.18), encoded by ack:C380_15930.
- NADPH + O2 + H+ + Biphenyl → NADP + cis-2,3-Dihydro-2,3-dihydroxybiphenyl in the cytosol. biphenyl,NADH:oxygen oxidoreductase (2,3-hydroxylating) (EC 1.14.12.18), encoded by ack:C380_15930.
- NADH + O2 + 2 H+ + SALC → H2O + NAD + CO2 + Catechol in the cytosol. Salicylate Nadh Oxygen Oxidoreductase 1 Hydroxylating Decarboxylating (EC 1.14.13.1), encoded by ppk:U875_18085 or sco:SCO3245 or psee:FRP1_25465 or pzh:CX676_06055.
- Carbazole + NADH + O2 + H+ → 2'-Aminobiphenyl-2,3-diol + NAD in the cytosol. 9H-Carbazole,Nadh:Oxygen Oxidoreductase (2,3-Hydroxylating) (EC 1.14.12.22), encoded by mfj:MFLOJ_23910 or gbi:PG2T_01265.
- NADPH + O2 + H+ + Carbazole → NADP + 2'-Aminobiphenyl-2,3-diol in the cytosol. 9H-carbazole,NAD(P)H:oxygen oxidoreductase (2,3-hydroxylating) (EC 1.14.12.22), encoded by mfj:MFLOJ_23910 or gbi:PG2T_01265.

Genes: ack:C380_15930, ppk:U875_18085, sco:SCO3245, psee:FRP1_25465, pzh:CX676_06055, mfj:MFLOJ_23910, gbi:PG2T_01265